One subsystem of AGORA2 Escherichia coli 96 154, a genome-scale metabolic model of Escherichia coli 96 154, version 2.01: 13 reactions and 21 genes.

1. S-Alkyl-L-cysteine S-oxide alkyl-sulfenate-lyase
   S-Alkyl-L-cysteine S-oxide <-> 2-aminoacrylic acid + Alkyl sulfenate  (cytosol)
   Genes: EC96154_RS14705 or WP_001369830.1

2. Adenosine phosphosulfate reductase (Menaquinol), EC 1.8.4.8
   Menaquinol 8 + Phosphoadenosine phosphosulfate -> 2 H+ + Menaquinone 8 + adenosine 3,5-bismonophosphate(4-) + Sulfite  (cytosol)
   Genes: 869683.4.1435_12.peg

3. sulfite reductase (NADPH2), EC 1.8.1.2
   5 H+ + 3 NADPH + Sulfite -> 3 H2O + Hydrogen sulfide + 3 NADP+  (cytosol)
   Genes: 869683.4.1436_14.peg or 869683.4.1437_15.peg

4. Thiosulfate thiol sulfurtransferase
   2 Reduced glutathione + thiosulfate(2-) <-> Oxidized glutathione + Hydrogen sulfide + Sulfite  (cytosol)
   Genes: WP_000144565.1

5. Thiosulfate Sulfurtransferase, EC 2.8.1.1
   hydrogen cyanide + thiosulfate(2-) <-> H+ + Sulfite + thiocyanate  (cytosol)
   Genes: EC96154_RS12735

6. thiol-containing-reductant:hydroperoxide oxidoreductase
   2 Aryl thiol + Hydroperoxide <-> H2O + alcohol + Oxidized thiol-containing reductant (R-S-S-R)  (cytosol)
   Genes: WP_001068682.1

7. S-Methyl-3-phospho-1-thio-D-glycerate phosphohydrolase
   H2O + S-Methyl-3-phospho-1-thio-D-glycerate <-> H+ + S-Methyl-1-thio-D-glycerate + phosphate  (cytosol)
   Genes: EC96154_RS12935 or WP_000032688.1

8. Sulfoacetaldehyde acetyltransferase, EC 2.3.3.15
   phosphate + Sulfoacetaldehyde -> Acetyl phosphate + H+ + Sulfite  (cytosol)
   Genes: WP_001285909.1 or EC96154_RS05990

9. Sulfate adenyltransferase, EC 2.7.7.4
   ATP + GTP + H2O + sulfate -> 5-adenylyl sulfate(2-) + GDP + phosphate + Diphosphate  (cytosol)
   Genes: (EC96154_RS16015 or WP_000372108.1) and EC96154_RS16020

10. Taurine dioxygenase, EC 1.14.11.17
   2-Oxoglutarate + O2 + Taurine -> Aminoacetaldehyde + CO2 + H+ + Sulfite + Succinate  (cytosol)
   Genes: EC96154_RS05830

11. FMN-dependent monooxygenase taurine
   Reduced FMN + O2 + Taurine -> Aminoacetaldehyde + FMN + H2O + H+ + Sulfite  (cytosol)
   Genes: EC96154_RS02705 or WP_000055996.1

12. AMP,sulfite:thioredoxin-disulfide oxidoreductase(adenosine-5-phosphosulfate-forming), EC 1.8.4.10
   H2O + Phosphoadenosine phosphosulfate + Reduced thioredoxin -> AMP + 2 H+ + phosphate + Sulfite + Oxidized thioredoxin  (cytosol)
   Genes: EC96154_RS15960 and unknown gene

13. Thioredoxin reductase (EC 1.8.1.9)
   H+ + NADPH + Oxidized thioredoxin <-> NADP+ + Reduced thioredoxin  (cytosol)
   Genes: WP_000537418.1 or EC96154_RS02940

Subsystem: Sulfur metabolism